Purine catabolism in Escherichia coli 536
Subsystem of AGORA2 Escherichia coli 536, a genome-scale metabolic model of Escherichia coli 536, version 2.01. It holds 17 reactions and 27 genes.

reaction | equation | compartment | EC | gene rule | PMID
5AIZCDC: 5aizc decarboxylase | 5-amino-1-(5-phospho-D-ribosyl)imidazole-4-carboxylate + H+ -> 5-amino-1-(5-phospho-D-ribosyl)imidazole + CO2 | cytosol | 4.1.1.21 | (ECP_RS02900 and ECP_RS02895) or ECP_RS02895 or ECP_RS02900 | -
5HISAH: 5-Hydroxyisourate amidohydrolase | 5-Hydroxyisourate + H2O <-> 5-Hydroxy-2-oxo-4-ureido-2,5-dihydro-1H-imidazole-5-carboxylate + H+ | cytosol | - | WP_000126540.1 or ECP_RS05360 | -
ADA: Adenosine Deaminase | Adenosine + H2O + H+ -> Inosine + Ammonium | cytosol | 3.5.4.4 | ECP_RS07995 or WP_000567511.1 | -
PUNP5: Purine-Nucleoside Phosphorylase (Inosine) | Inosine + phosphate <-> Hypoxanthine + alpha-D-Ribose 1-phosphate | cytosol | 2.4.2.1, 2.4.2.15 | ECP_RS23950 or ECP_RS12400 or (WP_000283878.1 or WP_000224879.1) | -
PUNP6: Purine-Nucleoside Phosphorylase (Deoxyinosine) | Deoxyinosine + phosphate <-> 2-Deoxy-D-ribose 1-phosphate + Hypoxanthine | cytosol | 2.4.2.1, 2.4.2.4 | ECP_RS23950 or ECP_RS12400 or (WP_000224879.1 or WP_000283878.1) | -
PUNP2: Purine-Nucleoside Phosphorylase (Deoxyadenosine) | 2-deoxyadenosine + phosphate <-> 2-Deoxy-D-ribose 1-phosphate + Adenine | cytosol | 2.4.2.1 | ECP_RS23950 or ECP_RS12400 or (WP_000224879.1 or WP_000283878.1) | -
PUNP4: Purine-Nucleoside Phosphorylase (Deoxyguanosine) | Deoxyguanosine + phosphate <-> 2-Deoxy-D-ribose 1-phosphate + Guanine | cytosol | 2.4.2.1, 2.4.2.4 | ECP_RS23950 or ECP_RS12400 or (WP_000283878.1 or WP_000224879.1) | -
GUAD: Guanine Deaminase | Guanine + H2O + H+ -> Ammonium + Xanthine | cytosol | 3.5.4.3 | (WP_001296347.1 or ECP_RS14690) or (ECP_RS07995 or WP_000567511.1) | -
XPPTr: Xanthine phosphoribosyltransferase, reversible | Diphosphate + Xanthosine 5-phosphate <-> 5-Phospho-alpha-D-ribose 1-diphosphate + Xanthine | cytosol | 2.4.2.22, 2.4.2.8 | ECP_RS01350 or WP_001291991.1 | -
r0502: Xanthine:NAD+ Oxidoreductase | H2O + NAD+ + Xanthine -> H+ + NADH + Urate | cytosol | 1.17.1.4 | ECP_RS14605 and ECP_RS14610 and ECP_RS14615 | -
PUNP3: Purine-Nucleoside Phosphorylase (Guanosine) | Guanosine + phosphate <-> Guanine + alpha-D-Ribose 1-phosphate | cytosol | 2.4.2.1, 2.4.2.15 | ECP_RS23950 or ECP_RS12400 or (WP_000283878.1 or WP_000224879.1) | -
PNSDOPRT: Purine nucleoside:orthophosphate ribosyltransferase | Nebularine + phosphate <-> Purine + alpha-D-Ribose 1-phosphate | cytosol | - | WP_000283878.1 or WP_000224879.1 | -
ADNUC: adenosine hydrolase | Adenosine + H2O -> Adenine + D-ribose | cytosol | 3.2.2.8 | ECP_RS11220 or ECP_RS00150 | -
ALLTN: allantoinase | Allantoin + H2O -> allantoate + H+ | cytosol | 3.5.2.5 | ECP_RS02845 | -
NTD11: 5-Nucleotidase (IMP) | H2O + IMP -> Inosine + phosphate | cytosol | 3.1.3.5, 3.1.3.99 | ECP_RS21150 or ECP_RS21140 or ECP_RS21135 or ECP_RS02700 | -
URDGLYCD: ureidoglycolate dehydrogenase | NAD+ + (-)-Ureidoglycolate -> H+ + NADH + Oxalureate | cytosol | 1.1.1.154 | (ECP_RS02870 or WP_000703882.1 or WP_000214540.1) or (ECP_RS02870 or WP_000214540.1 or WP_000703882.1) | -
URDGLYCR: (S)-urdglyc[c]:nad[c]P+ oxidoreductase | NADP+ + (-)-Ureidoglycolate <-> H+ + NADPH + Oxalureate | cytosol | 1.1.1.154 | (ECP_RS02870 or WP_000703882.1 or WP_000214540.1) or (WP_000214540.1 or WP_000703882.1 or ECP_RS02870) | -